A KEGG organism pathway
Organism: Pseudonocardia sp. EC080610-09 (Prokaryotes > Bacteria > Actinomycetota > Pseudonocardia)
Genes are placed on KEGG's reference pathway by orthology. The organism may not use every step.

Reactions
- L-Glutamate => 2-Oxoglutarate. L-Glutamate + NAD+ + H2O <=> 2-Oxoglutarate + Ammonia + NADH + H+ (R00243, EC 1.4.1.2). Catalysed by glutamate dehydrogenase: AD006_26585.
- Taurine => 5-L-Glutamyl-taurine. (5-L-Glutamyl)-peptide + Taurine <=> Peptide + 5-L-Glutamyl-taurine (R01687, EC 2.3.2.2). Catalysed by gamma-glutamyltranspeptidase / glutathione hydrolase: AD006_21175, AD006_05160, AD006_28570.
- Taurine => Aminoacetaldehyde + Sulfite. Taurine + 2-Oxoglutarate + Oxygen <=> Sulfite + Aminoacetaldehyde + Succinate + CO2 (R05320, EC 1.14.11.17). Catalysed by taurine dioxygenase: AD006_23745.
- L-Alanine <=> Pyruvate. L-Alanine + NAD+ + H2O <=> Pyruvate + Ammonia + NADH + H+ (R00396, EC 1.4.1.1). Catalysed by alanine dehydrogenase: AD006_10370.

The pathway described above: Taurine and hypotaurine metabolism - Pseudonocardia sp. EC080610-09
KEGG pathway pseq00430
Class: Metabolism > Metabolism of other amino acids
